Nostoc-punctiforme (paromita98/RECONSTRUCTION-OF-GENOME-SCALE-METABOLIC-MODEL): L-aspartate degradation II
Organism: Nostoc punctiforme
8 reactions and 4 genes.

1. (S)-malate:NAD+ oxidoreductase (rxn00248_c0), EC 1.1.1.37
   NAD + L-Malate <-> H+ + NADH + Oxaloacetate  (cytosol)
   Genes: NC_010628_1_4950646_4949783

2. L-Aspartate:2-oxoglutarate aminotransferase (rxn00260_c0), EC 2.6.1.1
   2-Oxoglutarate + L-Aspartate <-> L-Glutamate + Oxaloacetate  (cytosol)
   Genes: NC_010628_1_241149_239992

3. L-Phenylalanine:2-oxoglutarate aminotransferase (rxn00493_c0), EC 2.6.1.1, 2.6.1.57, 2.6.1.27
   2-Oxoglutarate + L-Phenylalanine <-> L-Glutamate + Phenylpyruvate  (cytosol)
   Genes: NC_010628_1_241149_239992 or NC_010628_1_4978524_4977415

4. L-Tyrosine:2-oxoglutarate aminotransferase (rxn00527_c0), EC 2.6.1.1
   2-Oxoglutarate + L-Tyrosine <-> L-Glutamate + p-hydroxyphenylpyruvate  (cytosol)
   Genes: NC_010628_1_241149_239992 or NC_010628_1_4978524_4977415

5. L-Cysteine:2-oxoglutarate aminotransferase (rxn00647_c0), EC 2.6.1.1
   2-Oxoglutarate + L-Cysteine <-> L-Glutamate + Mercaptopyruvate  (cytosol)
   Genes: NC_010628_1_241149_239992 or NC_010628_1_5222680_5223762

6. L-Cysteate:2-oxoglutarate aminotransferase (rxn01757_c0), EC 2.6.1.1
   2-Oxoglutarate + L-Cysteate <-> L-Glutamate + 3-Sulfopyruvate  (cytosol)
   Genes: NC_010628_1_241149_239992

7. 3-Sulfino-L-alanine:2-oxoglutarate aminotransferase (rxn01906_c0), EC 2.6.1.1
   2-Oxoglutarate + 3-Sulfinoalanine <-> L-Glutamate + 3-Sulfinopyruvate  (cytosol)
   Genes: NC_010628_1_241149_239992

8. L-erythro-4-Hydroxyglutamate:2-oxoglutarate aminotransferase (rxn15507_c0), EC 2.6.1.1
   2-Oxoglutarate + (2S,4R)-2-amino-4-hydroxypentanedioate <-> L-Glutamate + (2R)-2-hydroxy-4-oxopentanedioate  (cytosol)
   Genes: NC_010628_1_241149_239992